A KEGG organism pathway
Organism: Pedobacter gandavensis (Prokaryotes > Bacteria > Bacteroidota > Pedobacter) (part 2 of 2)
Genes are placed on KEGG's reference pathway by orthology. The organism may not use every step.

Further reactions:
- Pyruvate <=> Acetyl-CoA. Pyruvate + CoA + NAD+ <=> Acetyl-CoA + CO2 + NADH + H+ (R00209, EC 1.2.1.104). Catalysed by pyruvate dehydrogenase E1 component subunit alpha: pdhA (QG516_15860); pyruvate dehydrogenase E1 component subunit beta: QG516_14115; dihydrolipoyl dehydrogenase: lpdA (QG516_08610), lpdA (QG516_12275); pyruvate dehydrogenase E2 component (dihydrolipoyllysine-residue acetyltransferase): QG516_15865.
- Succinate semialdehyde <=> Succinate. Succinate semialdehyde + NAD+ + H2O <=> Succinate + NADH + H+ (R00713, EC 1.2.1.16). Catalysed by succinate-semialdehyde dehydrogenase / glutarate-semialdehyde dehydrogenase: QG516_24355.
- Succinate semialdehyde <=> Succinate. Succinate semialdehyde + NADP+ + H2O <=> Succinate + NADPH + H+ (R00714, EC 1.2.1.16, 1.2.1.79). Catalysed by succinate-semialdehyde dehydrogenase / glutarate-semialdehyde dehydrogenase: QG516_24355.
- (S)-3-Hydroxybutanoyl-CoA <=> Acetoacetyl-CoA. (S)-3-Hydroxybutanoyl-CoA + NADP+ <=> Acetoacetyl-CoA + NADPH + H+ (R01976, EC 1.1.1.157). Catalysed by 3-hydroxybutyryl-CoA dehydrogenase: QG516_06030.
- L-Glutamate <=> L-Glutamine. 2 L-Glutamate + NADP+ <=> L-Glutamine + 2-Oxoglutarate + NADPH + H+ (R00114, EC 1.4.1.13). Catalysed by glutamate synthase (NADPH) large chain: gltB; glutamate synthase (NADPH) small chain: QG516_00780.
- L-Glutamate <=> 2-Oxoglutarate. L-Glutamate + NAD+ + H2O <=> 2-Oxoglutarate + Ammonia + NADH + H+ (R00243, EC 1.4.1.3). Catalysed by glutamate dehydrogenase (NAD(P)+): QG516_09730.
- 2-Oxoglutarate <=> Succinyl-CoA. 2-Oxoglutarate + CoA + NAD+ <=> Succinyl-CoA + CO2 + NADH + H+ (R08549, EC 1.2.1.105). Catalysed by 2-oxoglutarate dehydrogenase E1 component: QG516_12335; dihydrolipoyl dehydrogenase: lpdA; 2-oxoglutarate dehydrogenase E2 component (dihydrolipoamide succinyltransferase): QG516_06185, odhB (QG516_12330).
- L-Glutamate <=> L-Glutamyl-tRNA(Glu). tRNA(Glu) + L-Glutamate + ATP <=> L-Glutamyl-tRNA(Glu) + Diphosphate + AMP (R05578, EC 6.1.1.17). Catalysed by glutamyl-tRNA synthetase: gltX (QG516_14515).
- L-Glutamyl-tRNA(Glu) <=> (S)-4-Amino-5-oxopentanoate. L-Glutamyl-tRNA(Glu) + NADPH + H+ <=> (S)-4-Amino-5-oxopentanoate + tRNA(Glu) + NADP+ (R04109, EC 1.2.1.70). Catalysed by glutamyl-tRNA reductase: hemA (QG516_10615).
- (S)-4-Amino-5-oxopentanoate <=> 5-Aminolevulinate. 5-Aminolevulinate <=> (S)-4-Amino-5-oxopentanoate (R02272, EC 5.4.3.8). Catalysed by glutamate-1-semialdehyde 2,1-aminomutase: QG516_02850, hemL (QG516_10600).
- 5-Aminolevulinate <=> Porphobilinogen. 2 5-Aminolevulinate <=> Porphobilinogen + 2 H2O (R00036, EC 4.2.1.24). Catalysed by porphobilinogen synthase: hemB (QG516_10605).
- Porphobilinogen <=> Hydroxymethylbilane. 4 Porphobilinogen + H2O <=> Hydroxymethylbilane + 4 Ammonia (R00084, EC 2.5.1.61). Catalysed by hydroxymethylbilane synthase: hemC (QG516_10610).
- Hydroxymethylbilane <=> Uroporphyrinogen III. Hydroxymethylbilane <=> Uroporphyrinogen III + H2O (R03165, EC 4.2.1.75). Catalysed by uroporphyrinogen-III synthase: QG516_16705.
- Uroporphyrinogen III <=> Precorrin 2. 2 S-Adenosyl-L-methionine + Uroporphyrinogen III <=> 2 S-Adenosyl-L-homocysteine + Precorrin 2 (R03194, EC 2.1.1.107). Catalysed by uroporphyrin-III C-methyltransferase: cobA (QG516_09090), cobA (QG516_12620).
- 3-Phospho-D-glycerate <=> 3-Phosphonooxypyruvate. 3-Phospho-D-glycerate + NAD+ <=> 3-Phosphonooxypyruvate + NADH + H+ (R01513, EC 1.1.1.95). Catalysed by D-3-phosphoglycerate dehydrogenase / 2-oxoglutarate reductase: QG516_06255, QG516_12790, QG516_16325.
- D-Glyceraldehyde 3-phosphate <=> 3-Phospho-D-glycerate. D-Glyceraldehyde 3-phosphate + NADP+ + H2O <=> 3-Phospho-D-glycerate + NADPH + H+ (R01058, EC 1.2.1.9). Catalysed by glyceraldehyde-3-phosphate dehydrogenase (NADP+): QG516_01575.
- D-Ribose 5-phosphate <=> 5-Phospho-alpha-D-ribose 1-diphosphate. ATP + D-Ribose 5-phosphate <=> AMP + 5-Phospho-alpha-D-ribose 1-diphosphate (R01049, EC 2.7.6.1). Catalysed by ribose-phosphate pyrophosphokinase: QG516_17390.
- L-Serine <=> O-Acetyl-L-serine. L-Serine + Acetyl-CoA <=> O-Acetyl-L-serine + CoA (R00586, EC 2.3.1.30). Catalysed by serine O-acetyltransferase: QG516_23030.
- Hydrogen sulfide + O-Acetyl-L-serine <=> Acetate + L-Cysteine. O-Acetyl-L-serine + Hydrogen sulfide <=> L-Cysteine + Acetate (R00897, EC 2.5.1.47). Catalysed by cysteine synthase: QG516_01430.
- L-Serine <=> 5,10-Methylenetetrahydromethanopterin. L-Serine + 5,6,7,8-Tetrahydromethanopterin <=> 5,10-Methylenetetrahydromethanopterin + Glycine + H2O (R09099, EC 2.1.2.1). Catalysed by glycine hydroxymethyltransferase: glyA.
- 2-Phospho-D-glycerate <=> 3-Phospho-D-glycerate (R01518, EC 5.4.2.11, 5.4.2.12). Catalysed by 2,3-bisphosphoglycerate-dependent phosphoglycerate mutase: QG516_25305; 2,3-bisphosphoglycerate-independent phosphoglycerate mutase: gpmI (QG516_19405).
- alpha-D-Glucose 6-phosphate <=> beta-D-Fructose 6-phosphate (R02740, EC 5.3.1.9). Catalysed by glucose-6-phosphate isomerase: pgi.
- Homogentisate <=> 4-Maleylacetoacetate. Homogentisate + Oxygen <=> 4-Maleylacetoacetate (R02519, EC 1.13.11.5). Catalysed by homogentisate 1,2-dioxygenase: QG516_09985.
- 4-Hydroxybenzoate <=> Phenol. 4-Hydroxybenzoate <=> Phenol + CO2 (R01238, EC 4.1.1.61). Catalysed by flavin prenyltransferase: QG516_08135.
- S-(Hydroxymethyl)glutathione <=> S-Formylglutathione. S-(Hydroxymethyl)glutathione + NAD+ <=> S-Formylglutathione + NADH + H+ (R06983, EC 1.1.1.284). Catalysed by S-(hydroxymethyl)glutathione dehydrogenase / alcohol dehydrogenase: QG516_03225.
- D-Gluconic acid <=> 6-Phospho-D-gluconate. ATP + D-Gluconic acid <=> ADP + 6-Phospho-D-gluconate (R01737, EC 2.7.1.12). Catalysed by gluconokinase: QG516_15290.
- 2-Dehydro-3-deoxy-D-gluconate <=> (4S)-4,6-Dihydroxy-2,5-dioxohexanoate. 2-Dehydro-3-deoxy-D-gluconate + NAD+ <=> (4S)-4,6-Dihydroxy-2,5-dioxohexanoate + NADH + H+ (R01542, EC 1.1.1.127). Catalysed by 2-dehydro-3-deoxy-D-gluconate 5-dehydrogenase: QG516_08160.
- L-Aspartate 4-semialdehyde <=> (2S,4S)-4-Hydroxy-2,3,4,5-tetrahydrodipicolinate. L-Aspartate 4-semialdehyde + Pyruvate <=> (2S,4S)-4-Hydroxy-2,3,4,5-tetrahydrodipicolinate + H2O (R10147, EC 4.3.3.7). Catalysed by 4-hydroxy-tetrahydrodipicolinate synthase: dapA (QG516_10215), QG516_23730.
- 3-Hydroxypimeloyl-CoA <=> 3-Oxopimeloyl-CoA. 3-Hydroxypimeloyl-CoA + NAD+ <=> 3-Oxopimeloyl-CoA + NADH + H+ (R05305, EC 1.1.1.35). Catalysed by 3-hydroxyacyl-CoA dehydrogenase: QG516_12385.
- 3-Oxopimeloyl-CoA <=> Glutaryl-CoA. 3-Oxopimeloyl-CoA + CoA <=> Glutaryl-CoA + Acetyl-CoA (R05586, EC 2.3.1.16). Catalysed by acetyl-CoA acyltransferase: QG516_12380.
- 5-Hydroxyisourate <=> 5-Hydroxy-2-oxo-4-ureido-2,5-dihydro-1H-imidazole-5-carboxylate. 5-Hydroxyisourate + H2O <=> 5-Hydroxy-2-oxo-4-ureido-2,5-dihydro-1H-imidazole-5-carboxylate (R06601, EC 3.5.2.17). Catalysed by 5-hydroxyisourate hydrolase: uraH (QG516_07870), uraH (QG516_24835).
- Urea <=> HCO3- + Ammonia. Urea + 2 H2O <=> HCO3- + 2 Ammonia (R13420, EC 3.5.1.5). Catalysed by urease subunit alpha: ureC (QG516_26015); urease subunit beta: ureB (QG516_26010); urease subunit gamma: ureA (QG516_26005).
- Ammonia <=> L-Glutamine. ATP + L-Glutamate + Ammonia <=> ADP + Orthophosphate + L-Glutamine (R00253, EC 6.3.1.2). Catalysed by glutamine synthetase: QG516_08495, QG516_20670.
- 3'-Phosphoadenylyl sulfate <=> Adenylyl sulfate. 3'-Phosphoadenylyl sulfate + H2O <=> Adenylyl sulfate + Orthophosphate (R00508, EC 3.1.3.7). Catalysed by bifunctional oligoribonuclease and PAP phosphatase NrnA: QG516_17230.
- O-Succinyl-L-homoserine + Hydrogen sulfide <=> L-Homocysteine + Succinate (R01288, EC 2.5.1.48, 2.5.1.-). Catalysed by cystathionine gamma-synthase: QG516_06165; O-succinylhomoserine sulfhydrylase: QG516_20210.
- UDP-glucose <=> UDP-glucuronate. UDP-glucose + H2O + 2 NAD+ <=> UDP-glucuronate + 2 NADH + 2 H+ (R00286, EC 1.1.1.22). Catalysed by UDPglucose 6-dehydrogenase: QG516_11765, QG516_12530.
- (R)-Lactate <=> Pyruvate. (R)-Lactate + NAD+ <=> Pyruvate + NADH + H+ (R00704, EC 1.1.1.28). Catalysed by D-lactate dehydrogenase: QG516_04730, QG516_25370.
- Ethanol <=> Acetaldehyde. Ethanol + NADP+ <=> Acetaldehyde + NADPH + H+ (R00746, EC 1.1.1.2). Catalysed by alcohol dehydrogenase (NADP+): QG516_24385.
- Ethanol <=> Acetaldehyde. Ethanol + NAD+ <=> Acetaldehyde + NADH + H+ (R00754, EC 1.1.1.1). Catalysed by S-(hydroxymethyl)glutathione dehydrogenase / alcohol dehydrogenase: QG516_03225; alcohol dehydrogenase, propanol-preferring: adhP (QG516_09170).
- D-Fructose 1-phosphate <=> Glycerone phosphate. D-Fructose 1-phosphate <=> Glycerone phosphate + D-Glyceraldehyde (R02568, EC 4.1.2.13). Catalysed by fructose-bisphosphate aldolase, class I: QG516_06820; fructose-bisphosphate aldolase, class II: fbaA; fructose-bisphosphate aldolase, class I: QG516_25385.
- D-Glucose 1-phosphate <=> alpha-D-Glucose. D-Glucose 1-phosphate + H2O <=> alpha-D-Glucose + Orthophosphate (R00947, EC 3.1.3.10). Catalysed by glucose-1-phosphatase: QG516_21090.
- alpha-D-Glucose <=> beta-D-Glucose (R01602, EC 5.1.3.3). Catalysed by aldose 1-epimerase: QG516_00810, QG516_21905.
- D-Glucono-1,5-lactone <=> D-Gluconic acid. D-Glucono-1,5-lactone + H2O <=> D-Gluconic acid (R01519, EC 3.1.1.17). Catalysed by gluconolactonase: QG516_02015.
- beta-D-Glucose <=> beta-D-Glucose 6-phosphate. ATP + beta-D-Glucose <=> ADP + beta-D-Glucose 6-phosphate (R01600, EC 2.7.1.2). Catalysed by glucokinase: QG516_06575.
- beta-D-Glucose <=> beta-D-Glucose 6-phosphate. Polyphosphate + beta-D-Glucose <=> Polyphosphate + beta-D-Glucose 6-phosphate (R02187, EC 2.7.1.63). Catalysed by polyphosphate glucokinase: QG516_22785.
- alpha-D-Glucose <=> alpha-D-Glucose 6-phosphate. ATP + alpha-D-Glucose <=> ADP + alpha-D-Glucose 6-phosphate (R01786, EC 2.7.1.2). Catalysed by glucokinase: QG516_06575.
- alpha-D-Glucose <=> alpha-D-Glucose 6-phosphate. Polyphosphate + alpha-D-Glucose <=> Polyphosphate + alpha-D-Glucose 6-phosphate (R02189, EC 2.7.1.63). Catalysed by polyphosphate glucokinase: QG516_22785.
- D-Glucose 1-phosphate <=> alpha-D-Glucose 6-phosphate (R00959, EC 5.4.2.2). Catalysed by phosphoglucomutase: QG516_24430.
- Butanoyl-CoA <=> Crotonoyl-CoA. Butanoyl-CoA + NAD+ <=> Crotonoyl-CoA + NADH + H+ (R01171, EC 1.3.1.44). Catalysed by enoyl-[acyl-carrier protein] reductase / trans-2-enoyl-CoA reductase (NAD+): QG516_22185.
- myo-Inositol <=> 2,4,6/3,5-Pentahydroxycyclohexanone. myo-Inositol + NAD+ <=> 2,4,6/3,5-Pentahydroxycyclohexanone + NADH + H+ (R01183, EC 1.1.1.18). Catalysed by myo-inositol 2-dehydrogenase / D-chiro-inositol 1-dehydrogenase: QG516_18990.
- Benzoyl phosphate <=> Benzoate. Benzoyl phosphate + H2O <=> Benzoate + Orthophosphate (R01421, EC 3.6.1.7). Catalysed by acylphosphatase: QG516_12965.
- D-Glucuronate <=> D-Fructuronate (R01482, EC 5.3.1.12). Catalysed by glucuronate isomerase: uxaC.
- Pyridoxamine <=> Pyridoxal. Pyridoxamine + H2O + Oxygen <=> Pyridoxal + Ammonia + Hydrogen peroxide (R01710, EC 1.4.3.5). Catalysed by pyridoxamine 5'-phosphate oxidase: pdxH (QG516_06025).
- Pyridoxine <=> Pyridoxal. Pyridoxine + Oxygen <=> Pyridoxal + Hydrogen peroxide (R01711, EC 1.4.3.5). Catalysed by pyridoxamine 5'-phosphate oxidase: pdxH.
- L-Homoserine <=> O-Phospho-L-homoserine. ATP + L-Homoserine <=> ADP + O-Phospho-L-homoserine (R01771, EC 2.7.1.39). Catalysed by homoserine kinase: QG516_12745.
- O-Phospho-L-homoserine <=> L-Threonine. O-Phospho-L-homoserine + H2O <=> L-Threonine + Orthophosphate (R01466, EC 4.2.3.1). Catalysed by threonine synthase: QG516_02875, thrC (QG516_12740).
- L-Threonine <=> Glycine. L-Threonine <=> Glycine + Acetaldehyde (R00751, EC 4.1.2.48). Catalysed by threonine aldolase: QG516_10035.
- L-Homoserine <=> L-Aspartate 4-semialdehyde. L-Homoserine + NAD+ <=> L-Aspartate 4-semialdehyde + NADH + H+ (R01773, EC 1.1.1.3). Catalysed by homoserine dehydrogenase: QG516_06180; bifunctional aspartokinase / homoserine dehydrogenase 1: thrA.
- L-Homoserine <=> L-Aspartate 4-semialdehyde. L-Homoserine + NADP+ <=> L-Aspartate 4-semialdehyde + NADPH + H+ (R01775, EC 1.1.1.3). Catalysed by homoserine dehydrogenase: QG516_06180; bifunctional aspartokinase / homoserine dehydrogenase 1: thrA.
- L-Homoserine <=> O-Succinyl-L-homoserine. Succinyl-CoA + L-Homoserine <=> CoA + O-Succinyl-L-homoserine (R01777, EC 2.3.1.46). Catalysed by homoserine O-acetyltransferase/O-succinyltransferase: metX (QG516_06175).
- Pectin <=> Pectate. Pectin + n H2O <=> n Methanol + Pectate (R02362, EC 3.1.1.11). Catalysed by pectinesterase: QG516_01635, QG516_01640.
- Pectate <=> 4-(4-Deoxy-alpha-D-gluc-4-enuronosyl)-D-galacturonate. Pectate <=> 4-(4-Deoxy-alpha-D-gluc-4-enuronosyl)-D-galacturonate + Pectate (R02361, EC 4.2.2.2). Catalysed by pectate lyase: QG516_05650, QG516_24265.
- epsilon-Caprolactone <=> 6-Hydroxyhexanoic acid. epsilon-Caprolactone + H2O <=> 6-Hydroxyhexanoic acid (R03751, EC 3.1.1.17). Catalysed by gluconolactonase: QG516_02015.
- LL-2,6-Diaminoheptanedioate <=> meso-2,6-Diaminoheptanedioate (R02735, EC 5.1.1.7). Catalysed by diaminopimelate epimerase: dapF (QG516_16070).
- meso-2,6-Diaminoheptanedioate <=> L-Lysine. meso-2,6-Diaminoheptanedioate <=> L-Lysine + CO2 (R00451, EC 4.1.1.20). Catalysed by diaminopimelate decarboxylase: lysA (QG516_24440).
- D-Allose 6-phosphate <=> D-Allulose 6-phosphate (R09030, EC 5.3.1.6). Catalysed by ribose 5-phosphate isomerase B: rpiB.
- 3-Hydroxy-3-(4-methylpent-3-en-1-yl)glutaryl-CoA <=> 7-Methyl-3-oxo-6-octenoyl-CoA. 3-Hydroxy-3-(4-methylpent-3-en-1-yl)glutaryl-CoA <=> 7-Methyl-3-oxo-6-octenoyl-CoA + Acetate (R08090, EC 4.1.3.4). Catalysed by hydroxymethylglutaryl-CoA lyase: QG516_20175.
- 7-Methyl-3-oxo-6-octenoyl-CoA <=> 5-Methylhex-4-enoyl-CoA + Acetyl-CoA. 7-Methyl-3-oxo-6-octenoyl-CoA + CoA <=> 5-Methylhex-4-enoyl-CoA + Acetyl-CoA (R08091, EC 2.3.1.16). Catalysed by acetyl-CoA acyltransferase: QG516_12380.
- 5-Methyl-3-oxo-4-hexenoyl-CoA <=> 3-Methylcrotonyl-CoA. 5-Methyl-3-oxo-4-hexenoyl-CoA + CoA <=> 3-Methylcrotonyl-CoA + Acetyl-CoA (R08095, EC 2.3.1.16). Catalysed by acetyl-CoA acyltransferase: QG516_12380.
- O-Phospho-L-serine <=> 3-Phosphonooxypyruvate. O-Phospho-L-serine + 2-Oxoglutarate <=> 3-Phosphonooxypyruvate + L-Glutamate (R04173, EC 2.6.1.52). Catalysed by phosphoserine aminotransferase: serC (QG516_06260), serC (QG516_19280).
- 2,3,4,5-Tetrahydrodipicolinate <=> (2S,4S)-4-Hydroxy-2,3,4,5-tetrahydrodipicolinate. 2,3,4,5-Tetrahydrodipicolinate + NAD+ + H2O <=> (2S,4S)-4-Hydroxy-2,3,4,5-tetrahydrodipicolinate + NADH + H+ (R04198, EC 1.17.1.8). Catalysed by 4-hydroxy-tetrahydrodipicolinate reductase: dapB (QG516_11465).
- 2,3,4,5-Tetrahydrodipicolinate <=> (2S,4S)-4-Hydroxy-2,3,4,5-tetrahydrodipicolinate. 2,3,4,5-Tetrahydrodipicolinate + NADP+ + H2O <=> (2S,4S)-4-Hydroxy-2,3,4,5-tetrahydrodipicolinate + NADPH + H+ (R04199, EC 1.17.1.8). Catalysed by 4-hydroxy-tetrahydrodipicolinate reductase: dapB.
- 2,3,4,5-Tetrahydrodipicolinate <=> N-Succinyl-2-L-amino-6-oxoheptanedioate. Succinyl-CoA + 2,3,4,5-Tetrahydrodipicolinate + H2O <=> CoA + N-Succinyl-2-L-amino-6-oxoheptanedioate (R04365, EC 2.3.1.117). Catalysed by 2,3,4,5-tetrahydropyridine-2,6-dicarboxylate N-succinyltransferase: QG516_18450.
- N-Succinyl-LL-2,6-diaminoheptanedioate <=> N-Succinyl-2-L-amino-6-oxoheptanedioate. N-Succinyl-LL-2,6-diaminoheptanedioate + 2-Oxoglutarate <=> N-Succinyl-2-L-amino-6-oxoheptanedioate + L-Glutamate (R04475, EC 2.6.1.17). Catalysed by acetylornithine/N-succinyldiaminopimelate aminotransferase: QG516_14285.
- Chloroacetaldehyde <=> Chloroacetic acid. Chloroacetaldehyde + NAD+ + H2O <=> Chloroacetic acid + NADH + H+ (R05286, EC 1.2.1.3). Catalysed by aldehyde dehydrogenase (NAD+): QG516_14600, QG516_23180.
- trans-3-Chloro-2-propene-1-ol <=> trans-3-Chloroallyl aldehyde. trans-3-Chloro-2-propene-1-ol + NAD+ <=> trans-3-Chloroallyl aldehyde + NADH + H+ (R05233, EC 1.1.1.1). Catalysed by S-(hydroxymethyl)glutathione dehydrogenase / alcohol dehydrogenase: QG516_03225; alcohol dehydrogenase, propanol-preferring: adhP.
- trans-3-Chloroallyl aldehyde <=> trans-3-Chloroacrylic acid. trans-3-Chloroallyl aldehyde + H2O <=> trans-3-Chloroacrylic acid + 2 H+ (R05237, EC 1.2.1.3). Catalysed by aldehyde dehydrogenase (NAD+): QG516_14600, QG516_23180.
- cis-3-Chloro-2-propene-1-ol <=> cis-3-Chloroallyl aldehyde. cis-3-Chloro-2-propene-1-ol + NAD+ <=> cis-3-Chloroallyl aldehyde + NADH + H+ (R05234, EC 1.1.1.1). Catalysed by S-(hydroxymethyl)glutathione dehydrogenase / alcohol dehydrogenase: QG516_03225; alcohol dehydrogenase, propanol-preferring: adhP.
- cis-3-Chloroallyl aldehyde <=> cis-3-Chloroacrylic acid. cis-3-Chloroallyl aldehyde + H2O <=> cis-3-Chloroacrylic acid + 2 H+ (R05238, EC 1.2.1.3). Catalysed by aldehyde dehydrogenase (NAD+): QG516_14600, QG516_23180.
- Benzoylacetyl-CoA <=> Benzoyl-CoA. Benzoylacetyl-CoA + CoA <=> Benzoyl-CoA + Acetyl-CoA (R05506, EC 2.3.1.16). Catalysed by acetyl-CoA acyltransferase: QG516_12380.
- D-Mannonate <=> 2-Dehydro-3-deoxy-D-gluconate. D-Mannonate <=> 2-Dehydro-3-deoxy-D-gluconate + H2O (R05606, EC 4.2.1.8). Catalysed by mannonate dehydratase: uxuA (QG516_01490).
- 1-Hydroxymethylnaphthalene <=> 1-Naphthaldehyde. 1-Hydroxymethylnaphthalene + NAD+ <=> 1-Naphthaldehyde + NADH + H+ (R06917, EC 1.1.1.1). Catalysed by S-(hydroxymethyl)glutathione dehydrogenase / alcohol dehydrogenase: QG516_03225; alcohol dehydrogenase, propanol-preferring: adhP.
- (2-Naphthyl)methanol <=> 2-Naphthaldehyde. (2-Naphthyl)methanol + NAD+ <=> 2-Naphthaldehyde + NADH + H+ (R06927, EC 1.1.1.1). Catalysed by S-(hydroxymethyl)glutathione dehydrogenase / alcohol dehydrogenase: QG516_03225; alcohol dehydrogenase, propanol-preferring: adhP.
- L-Fucono-1,5-lactone <=> L-Fuconate. L-Fucono-1,5-lactone + H2O <=> L-Fuconate (R10689, EC 3.1.1.120). Catalysed by L-fucono-1,5-lactonase: QG516_13345.
- L-Fuconate <=> 2-Dehydro-3-deoxy-L-fuconate. L-Fuconate <=> 2-Dehydro-3-deoxy-L-fuconate + H2O (R03688, EC 4.2.1.68). Catalysed by L-fuconate dehydratase: QG516_02200.
- 1D-chiro-Inositol <=> 1-Keto-D-chiro-inositol. 1D-chiro-Inositol + NAD+ <=> 1-Keto-D-chiro-inositol + NADH + H+ (R09951, EC 1.1.1.369). Catalysed by myo-inositol 2-dehydrogenase / D-chiro-inositol 1-dehydrogenase: QG516_18990.
- beta-L-Fucopyranose <=> L-Fucono-1,5-lactone. beta-L-Fucopyranose + NADP+ <=> L-Fucono-1,5-lactone + NADPH + H+ (R13105, EC 1.1.1.435). Catalysed by L-fucose dehydrogenase: QG516_13340.
- 2-Aminoethylphosphonate <=> Phosphonoacetaldehyde. 2-Aminoethylphosphonate + Oxygen + H2O <=> Phosphonoacetaldehyde + Ammonia + Hydrogen peroxide (R13389, EC 1.5.3.27). Catalysed by 2-(methylaminoethyl)phosphonate oxidase: QG516_19780.
- 3,24-Dioxocholest-4-en-26-oyl-CoA <=> 3-Oxochol-4-en-24-oyl-CoA. 3,24-Dioxocholest-4-en-26-oyl-CoA + CoA <=> 3-Oxochol-4-en-24-oyl-CoA + Propanoyl-CoA (R13467, EC 2.3.1.16). Catalysed by acetyl-CoA acyltransferase: QG516_12380.
- 3,22-Dioxochol-4-en-24-oyl-CoA <=> 3-Oxopregnene-20-carboxyl-CoA. 3,22-Dioxochol-4-en-24-oyl-CoA + CoA <=> 3-Oxopregnene-20-carboxyl-CoA + Acetyl-CoA (R13471, EC 2.3.1.16). Catalysed by acetyl-CoA acyltransferase: QG516_12380.
- 3-[(3aS,4S,5R,7aS)-5-Hydroxy-7a-methyl-1-oxooctahydro-1H-inden-4-yl]-3-oxopropanoyl-CoA <=> (3aS,4S,5R,7aS)-5-Hydroxy-7a-methyl-1-oxooctahydro-1H-indene-4-carboxyl-CoA + Acetyl-CoA. 3-[(3aS,4S,5R,7aS)-5-Hydroxy-7a-methyl-1-oxooctahydro-1H-inden-4-yl]-3-oxopropanoyl-CoA + CoA <=> (3aS,4S,5R,7aS)-5-Hydroxy-7a-methyl-1-oxooctahydro-1H-indene-4-carboxyl-CoA + Acetyl-CoA (R13479, EC 2.3.1.16). Catalysed by acetyl-CoA acyltransferase: QG516_12380.
- 9-Carboxy-6-methyl-3,7-dioxononanoyl-CoA <=> 7-Carboxy-4-methyl-5-oxoheptanoyl-CoA. 9-Carboxy-6-methyl-3,7-dioxononanoyl-CoA + CoA <=> 7-Carboxy-4-methyl-5-oxoheptanoyl-CoA + Acetyl-CoA (R13483, EC 2.3.1.16). Catalysed by acetyl-CoA acyltransferase: QG516_12380.

Other genes on the map:
- kduI (QG516_08170): 5-dehydro-4-deoxy-D-glucuronate isomerase [K01815; EC 5.3.1.17]
- QG516_09705: 2Fe-2S iron-sulfur cluster-binding protein [K04755]
- QG516_13905: 2Fe-2S iron-sulfur cluster-binding protein [K04755]
- QG516_01375: cupin domain-containing protein [K26933; EC 4.2.99.25]
- QG516_25175: cupin domain-containing protein [K26933; EC 4.2.99.25]
- QG516_13365: L-rhamnose mutarotase [K29028; EC 5.1.3.29]

Name of this pathway: Microbial metabolism in diverse environments - Pedobacter gandavensis
KEGG pathway pgj01120

Modules complete in this genome:
- Formaldehyde assimilation, ribulose monophosphate pathway (M00345)
- Pentose phosphate pathway (Pentose phosphate cycle) (M00004)
- Pentose phosphate pathway, oxidative phase, glucose-6P => ribulose-5P (M00006)
- Pentose phosphate pathway, non-oxidative phase, fructose-6P => ribose-5P (M00007)
- Assimilatory sulfate reduction, sulfate => H2S (M00176)
- Galacturonate degradation, bacteria, galacturonate => pyruvate + glyceraldehyde-3P (M00631)
- CAM (Crassulacean acid metabolism), dark (M00168)
